Tyrosine, Tryptophan, and Phenylalanine Metabolism in Atopobium rimae ATCC 49626
Subsystem of EMBL GEMs Atopobium rimae ATCC 49626, a genome-scale metabolic model of Atopobium rimae ATCC 49626. It holds 12 reactions and 9 genes.
The model file names no subsystems; reactions are grouped by the subsystem or pathway that their identifiers have in BiGG, VMH, KEGG or MetaCyc, so a group may be only a fragment of its pathway.

1. 3-deoxy-D-arabino-heptulosonate 7-phosphate synthetase, EC 2.5.1.54
   D-Erythrose 4-phosphate + H2O + Phosphoenolpyruvate => 2-Dehydro-3-deoxy-D-arabino-heptonate 7-phosphate + Phosphate  (cytosol)

2. 3-dehydroquinate synthase, EC 4.2.3.4
   2-Dehydro-3-deoxy-D-arabino-heptonate 7-phosphate => 3-Dehydroquinate + Phosphate  (cytosol)
   Genes: WP_081450650.1

3. 3-dehydroquinate dehydratase, irreversible, EC 4.2.1.10
   3-Dehydroquinate => 3-Dehydroshikimate + H2O  (cytosol)
   Genes: ATORI0001_RS00530

4. Shikimate dehydrogenase, EC 1.1.1.282
   3-Dehydroshikimate + H+ + NADPH <=> NADP+ + Shikimate  (cytosol)
   Genes: ATORI0001_RS00535

5. Shikimate kinase, EC 2.7.1.71
   ATP + Shikimate => ADP + H+ + Shikimate 5-phosphate  (cytosol)
   Genes: ATORI0001_RS00535 or ATORI0001_RS07115

6. 3-phosphoshikimate 1-carboxyvinyltransferase, EC 2.5.1.19
   Phosphoenolpyruvate + Shikimate 5-phosphate <=> 5-O-(1-Carboxyvinyl)-3-phosphoshikimate + Phosphate  (cytosol)
   Genes: aroA

7. Chorismate synthase, EC 4.2.3.5
   5-O-(1-Carboxyvinyl)-3-phosphoshikimate => Chorismate + Phosphate  (cytosol)
   Genes: aroC

8. Chorismate mutase, EC 5.4.99.5
   Chorismate => Prephenate  (cytosol)
   Genes: ATORI0001_RS00540

9. Prephenate dehydratase, EC 4.2.1.91
   H+ + Prephenate => CO2 + H2O + Phenylpyruvate  (cytosol)
   Genes: ATORI0001_RS00540

10. Phenylalanine transaminase, EC 2.6.1.9
   2-Oxoglutarate + L-Phenylalanine <=> L-Glutamate + Phenylpyruvate  (cytosol)
   Genes: WP_003149374.1 or ATORI0001_RS04190

11. Tyrosine transaminase, EC 2.6.1.1, 2.6.1.5, 2.6.1.57
   2-Oxoglutarate + L-Tyrosine <=> 3-(4-Hydroxyphenyl)pyruvate + L-Glutamate  (cytosol)
   Genes: WP_003149374.1 or ATORI0001_RS04190

12. Indole 3 pyruvate decarboxylase, EC 4.1.1.74
   H+ + Indolepyruvate <=> CO2 + Indole 3 acetaldehyde  (cytosol)

Genes: ATORI0001_RS00540, aroC, WP_081450650.1, ATORI0001_RS00530, WP_003149374.1, ATORI0001_RS04190, aroA, ATORI0001_RS00535, ATORI0001_RS07115